Pathway: Ubiquinone and other terpenoid-quinone biosynthesis - Streptomyces sp. WP-1
KEGG pathway strw00130
Organism: Streptomyces sp. WP-1 (Prokaryotes > Bacteria > Actinomycetota > Streptomyces)
The steps and any description are KEGG's general ones. This genome's genes are matched to them by orthology.
Only part of this genome's gene assignments is listed here.
Class: Metabolism > Metabolism of cofactors and vitamins

[Menaquinone biosynthesis, modified futalosine pathway (module M00931, partly present)]
(1) Chorismate => 3-[(1-Carboxyvinyl)oxy]benzoate. Chorismate <=> 3-[(1-Carboxyvinyl)oxy]benzoate + H2O (R10666, EC 4.2.1.151). Catalysed by chorismate dehydratase: QHG49_15200.
(2) 3-[(1-Carboxyvinyl)oxy]benzoate => 6-Amino-6-deoxyfutalosine. S-Adenosyl-L-methionine + 3-[(1-Carboxyvinyl)oxy]benzoate + H2O <=> 6-Amino-6-deoxyfutalosine + L-Methionine + HCO3- (R10667, EC 2.5.1.120). Catalysed by aminodeoxyfutalosine synthase: mqnE (QHG49_15330).
(3) 6-Amino-6-deoxyfutalosine => Dehypoxanthine futalosine. Reaction R10668.
(4) Dehypoxanthine futalosine => Cyclic dehypoxanthine futalosine. Dehypoxanthine futalosine + S-Adenosyl-L-methionine <=> Cyclic dehypoxanthine futalosine + 5'-Deoxyadenosine + L-Methionine (R08588, EC 1.21.98.1). Catalysed by cyclic dehypoxanthinyl futalosine synthase: mqnC (QHG49_15180).
(5) Cyclic dehypoxanthine futalosine => 1,4-Dihydroxy-6-naphthoate. Reaction R08589.

[Further reactions]
  4-Hydroxybenzoate + all-trans-Polyprenyl diphosphate => 4-Hydroxy-3-polyprenylbenzoate. all-trans-Polyprenyl diphosphate + 4-Hydroxybenzoate <=> 4-Hydroxy-3-polyprenylbenzoate + Diphosphate (R05000, EC 2.5.1.39). Catalysed by 4-hydroxybenzoate polyprenyltransferase: mqnP (QHG49_15345).
  3-(4-Hydroxyphenyl)pyruvate => Homogentisate. 3-(4-Hydroxyphenyl)pyruvate + Oxygen <=> Homogentisate + CO2 (R02521, EC 1.13.11.27). Catalysed by 4-hydroxyphenylpyruvate dioxygenase: hppD (QHG49_21720).
